Transport, extracellular in an organism or community that the file does not name
Subsystem of JX_bin_16_pep (JianfengLiu1/Biohydrogen_GEMs_iMeta), a genome-scale metabolic model of an organism or community that the file does not name. It holds 14 reactions and 4 genes.
The model file names no subsystems; reactions are grouped by the subsystem or pathway that their identifiers have in BiGG, VMH, KEGG or MetaCyc, so a group may be only a fragment of its pathway.

reaction | equation | compartment | EC | gene rule | PMID
ACALDt: Acetaldehyde reversible transport | Acetaldehyde [extracellular space] <-> Acetaldehyde [cytosol] | several | - | none (spontaneous) | -
ACNAMt2: N-acetylneuraminate proton symport | N-Acetylneuraminate [extracellular space] + H+ [extracellular space] -> N-Acetylneuraminate [cytosol] + H+ [cytosol] | several | - | - | -
BZt: Benzoate transport (diffusion) | Benzoate [extracellular space] <-> Benzoate [cytosol] | several | - | none (spontaneous) | -
CO2t: CO2 transporter via diffusion | CO2 [extracellular space] <-> CO2 [cytosol] | several | - | none (spontaneous) | -
FE2t: Iron  II  transport | Fe2+ [extracellular space] -> Fe2+ [cytosol] | several | - | JX_bin_16_GM000161 or JX_bin_16_GM001083 | -
FORt: Formate transport via diffusion | Formate [cytosol] -> Formate [extracellular space] | several | - | JX_bin_16_GM001055 | -
H2Ot: H2O transport via diffusion | H2O [extracellular space] <-> H2O [cytosol] | several | - | none (spontaneous) | -
PIt2r: Phosphate reversible transport via symport | H+ [extracellular space] + Phosphate [extracellular space] -> H+ [cytosol] + Phosphate [cytosol] | several | - | JX_bin_16_GM001618 | -
SPMDt3i: Spermidine transport in via proton antiport | H+ [extracellular space] + Spermidine [cytosol] -> H+ [cytosol] + Spermidine [extracellular space] | several | - | - | -
Boundary reactions, cytosol, both ways: (R)-Propane-1,2-diol; L-Citrulline.
Boundary reactions, extracellular space, both ways: Ethanol; Octadecenoate (n-C18:1); Thymine.

Genes: JX_bin_16_GM000161, JX_bin_16_GM001083, JX_bin_16_GM001055, JX_bin_16_GM001618